Cardiolipin Biosynthesis CL(8:0/i-15:0/i-18:0/20:0) (SMP0562548)

Organism: Bos taurus
Category: Metabolite Pathway / Metabolic
Propagated by homology from SMP0395765

Summary:
Cardiolipin (CL) is an important component of the inner mitochondrial membrane where it constitutes about 20% of the total lipid composition. It is essential for the optimal function of numerous enzymes that are involved in mitochondrial energy metabolism (Wikipedia). Cardiolipin biosynthesis occurs mainly in the mitochondria, but there also exists an alternative synthesis route for CDP-diacylglycerol that takes place in the endoplasmic reticulum. This second route may supplement this pathway. All membrane-localized enzymes are coloured dark green in the image. First, dihydroxyacetone phosphate (or glycerone phosphate) from glycolysis is used by the cytosolic enzyme glycerol-3-phosphate dehydrogenase [NAD(+)] to synthesize sn-glycerol 3-phosphate. Second, the mitochondrial outer membrane enzyme glycerol-3-phosphate acyltransferase esterifies an acyl-group to the sn-1 position of sn-glycerol 3-phosphate to form 1-acyl-sn-glycerol 3-phosphate (lysophosphatidic acid or LPA). Third, the enzyme 1-acyl-sn-glycerol-3-phosphate acyltransferase converts LPA into phosphatidic acid (PA or 1,2-diacyl-sn-glycerol 3-phosphate) by esterifying an acyl-group to the sn-2 position of the glycerol backbone. PA is then transferred to the inner mitochondrial membrane to continue cardiolipin synthesis. Fourth, magnesium-dependent phosphatidate cytidylyltransferase catalyzes the conversion of PA into CDP-diacylglycerol. Fifth, CDP-diacylglycerol--glycerol-3-phosphate 3-phosphatidyltransferase synthesizes phosphatidylglycerophosphate (PGP). Sixth, phosphatidylglycerophosphatase and protein-tyrosine phosphatase dephosphorylates PGP to form phosphatidylglycerol (PG). Last, cardiolipin synthase catalyzes the synthesis of cardiolipin by transferring a phosphatidyl group from a second CDP-diacylglycerol to PG. It requires a divalent metal cation cofactor.

Reactions among these elements:
1. Dihydroxyacetone phosphate + NADH => Glycerol 3-phosphate + NAD; catalyst: Glycerol-3-phosphate dehydrogenase [NAD(+)], cytoplasmic (GPD1)
2. Octanoyl-CoA + Glycerol 3-phosphate => Coenzyme A + LysoPA(8:0/0:0); catalyst: Glycerol-3-phosphate acyltransferase (GNPAT)
3. LysoPA(8:0/0:0) + Isopentadecanoyl-CoA => Coenzyme A + PA(8:0/i-15:0); catalyst: 1-Acyl-sn-glycerol-3-phosphate acyltransferase epsilon

Proteins:
Glycerol-3-phosphate dehydrogenase [NAD(+)], cytoplasmic (GPD1, Q5EA88); Glycerol-3-phosphate dehydrogenase [NAD(+)], cytoplasmic (GPD1, Q2HJE6); Phosphatidate cytidylyltransferase 2 (CDS2, A0JNC1); CDP-diacylglycerol--glycerol-3-phosphate 3-phosphatidyltransferase, mitochondrial (PGS1, Q2KJ28); Glycerol-3-phosphate acyltransferase; 1-Acyl-sn-glycerol-3-phosphate acyltransferase epsilon; Phosphatidylglycerophosphatase and protein-tyrosine phosphatase 1; Cardiolipin synthase

Genes in the diagram:
GPAM, AGPAT4, PTPMT1, CRLS1

Metabolites:
Coenzyme A; Cytidine monophosphate; Cytidine triphosphate; Dihydroxyacetone phosphate; Glycerol 3-phosphate; Hydrogen Ion; Isopentadecanoyl-CoA; LysoPA(8:0/0:0); NAD; NADH; Octanoyl-CoA; PA(8:0/i-15:0); PG(16:0/16:0); Phosphate; Pyrophosphate; Water

References:
PMID 16305752, PMID 16276094, PMID 19393038